Vitamin B12 metabolism in Escherichia coli 97 0003
Subsystem of AGORA2 Escherichia coli 97 0003, a genome-scale metabolic model of Escherichia coli 97 0003, version 2.01. It holds 21 reactions and 16 genes.

reaction | equation | compartment | EC | gene rule | PMID
adenosylcobinamide amidohydrolase | adenosyl-cobyric acid + 1-Aminopropan-2-ol ⇌ Adenosyl cobinamide + H2O | cytosol | 3.5.1.90 | WP_001322278.1 | -
Adenosyl cobinamide kinase | Adenosyl cobinamide + ATP → Adenosyl cobinamide phosphate + ADP + H+ | cytosol | 2.7.1.156 | EC970003_RS11555 or (WP_000951872.1 or EC970003_RS22500) | -
Adenosyl cobinamide phosphate guanyltransferase | Adenosyl cobinamide phosphate + GTP + H+ → Adenosine-GDP-cobinamide + Diphosphate | cytosol | 2.7.1.156 | 1005416.3.2717_35.peg | -
Adenosylcobalamin 5-phosphate synthase | Adenosine-GDP-cobinamide + N1-(alpha-D-ribosyl)-5,6-dimethylbenzimidazole → Adenosylcobalamin + GMP + H+ | cytosol | 3.1.3.73 | 1005416.3.2716_37.peg | -
cob(I)alamin adenosyltransferase | ATP + Cob(I)alamin + H+ ⇌ Adenosylcobalamin + triphosphate(5-) | cytosol | 2.5.1.17 | - | -
Cobinamide adenyltransferase | ATP + Cobinamide + H+ ⇌ Adenosyl cobinamide + triphosphate(5-) | cytosol | 2.5.1.17 | EC970003_RS15145 or EC970003_RS19260 | -
Adenosyl cobinamide kinase (GTP) | Adenosyl cobinamide + GTP → Adenosyl cobinamide phosphate + GDP + H+ | cytosol | 2.7.1.156 | EC970003_RS11555 or (WP_000951872.1 or EC970003_RS22500) | -
adenosylcobinamide-phosphate synthase | adenosyl-cobyric acid + 1-Aminopropan-2-ol + ATP → Adenosyl cobinamide + ADP + H+ + phosphate | cytosol | 6.3.1.10 | 1005416.3.1630.peg | -
adenosylcobinamide-phosphate synthase | adenosyl-cobyric acid + D-1-Aminopropan-2-ol O-phosphate + ATP → Adenosyl cobinamide phosphate + ADP + H+ + phosphate | cytosol | 6.3.1.10 | 1005416.3.1630.peg | -
precorrin-4 C11-methyltransferase | S-Adenosyl-L-methionine + cobalt-precorrin 4 → S-Adenosyl-L-homocysteine + cobalt-precorrin 5 + H+ | cytosol | 2.1.1.133 | - | -
S adenosyl L methionine precorrin 1 C methyltransferase | S-Adenosyl-L-methionine + Precorrin 1 ⇌ S-Adenosyl-L-homocysteine + dihydrosirohydrochlorin | cytosol | - | EC970003_RS04955 | -
S adenosyl L methionine uroporphyrinogen III C methyltransferase | S-Adenosyl-L-methionine + Uroporphyrinogen III ⇌ S-Adenosyl-L-homocysteine + H+ + Precorrin 1 | cytosol | - | EC970003_RS04955 | -
sirohydrochlorin dehydrogenase (NAD) | dihydrosirohydrochlorin + NAD+ → H+ + NADH + sirohydrochlorin | cytosol | 1.3.1.76, 2.1.1.107 | 1005416.3.4150_1.peg or 1005416.3.4150_1.peg | -
sirohydrochlorin ferrochelatase | Fe2+ + sirohydrochlorin → 3 H+ + Siroheme | cytosol | 2.1.1.107, 1.3.1.76, 4.99.1.4 | EC970003_RS04955 | -
precorrin-5 C1-methyltransferase | S-Adenosyl-L-methionine + cobalt-precorrin 5 + H2O → Acetaldehyde + S-Adenosyl-L-homocysteine + cobalt-precorrin 6 + H+ | cytosol | 2.1.1.- | - | -
Oxygen Independent coproporphyrinogen-III oxidase | 2 S-Adenosyl-L-methionine + Coproporphyrinogen III → 2 CO2 + 2 5-Deoxyadenosine + 2 L-methionine + Protoporphyrinogen IX | cytosol | 1.3.99.22 | EC970003_RS02240 | -
protoporphyrinogen oxidase (anaerobic) | 3 Fumarate + Protoporphyrinogen IX → Protoporphyrin + 3 Succinate | cytosol | 1.3.3.4 | EC970003_RS02305 | -
cob(II)yrinic acid a,c-diamide reductase | 2 Cob(II)yrinate a,c diamide + NADH → 2 Cob(I)yrinate a,c diamide + H+ + NAD+ | cytosol | 1.16.8.1 | - | -
cob(I)yrinic acid a,c-diamide adenosyltransferase | ATP + Cob(I)yrinate a,c diamide + H+ → Adenosyl cobyrinate diamide + triphosphate(5-) | cytosol | 2.5.1.17 | 1005416.3.1910_31.peg or 1005416.3.987_31.peg | -
L threonine kinase | ATP + L-threonine → ADP + H+ + L-Threonine O-3-phosphate | cytosol | 2.7.1.177 | - | -
alpha-ribazole 5-phosphate phosphatase | N1-(5-Phospho-alpha-D-ribosyl)-5,6-dimethylbenzimidazole + H2O → phosphate + N1-(alpha-D-ribosyl)-5,6-dimethylbenzimidazole | cytosol | 3.1.3.- | EC970003_RS19645 | -

Genes: 1005416.3.2717_35.peg, WP_001322278.1, 1005416.3.1630.peg, EC970003_RS11555, WP_000951872.1, EC970003_RS22500, 1005416.3.2716_37.peg, EC970003_RS15145, EC970003_RS19260, EC970003_RS02240, 1005416.3.1910_31.peg, 1005416.3.987_31.peg, EC970003_RS04955, EC970003_RS02305, EC970003_RS19645, 1005416.3.4150_1.peg